One subsystem of iYL1228 strain model iKP_SF1197, a genome-scale metabolic model of Klebsiella pneumoniae strain iKP_SF1197: 3 reactions and 10 genes.

1. 1,2-Dihydroxy-1,2-dihydrophenylacetyl-CoA Hydratase/Isomerase/Ketothiolase complex
   1,2-Dihydroxy-1,2-dihydrophenylacetyl-CoA + CoA + 2 H2O -> (3S)-3-Hydroxyadipyl-CoA + Acetyl-CoA + Hydrogen + H+  (cytosol)
   Genes: KPSF_03118 and KPSF_03108 and KPSF_03115

2. 3-hydroxyadipyl-CoA dehydrogenase
   (3S)-3-Hydroxyadipyl-CoA -> Hydrogen + 3-Oxoadipyl-CoA  (cytosol)
   Genes: KPSF_03116 and KPSF_03114

3. Phenylacetyl-CoA oxygenase/reductase
   Hydrogen + O2 + Phenylacetyl-CoA -> 1,2-Dihydroxy-1,2-dihydrophenylacetyl-CoA  (cytosol)
   Genes: KPSF_03111 and KPSF_03113 and KPSF_03110 and KPSF_03112 and KPSF_03109

Genes: KPSF_03118, KPSF_03108, KPSF_03115, KPSF_03116, KPSF_03114, KPSF_03111, KPSF_03113, KPSF_03110, KPSF_03112, KPSF_03109

Subsystem: Phenylalanine Metabolism